Steroid metabolism in Salmonella enterica subsp enterica serovar Enteritidis str 33944
Subsystem of AGORA2 Salmonella enterica subsp enterica serovar Enteritidis str 33944, a genome-scale metabolic model of Salmonella enterica subsp enterica serovar Enteritidis str 33944, version 2.01. It holds 4 reactions and 6 genes.

reaction | equation | compartment | EC | gene rule | PMID
3alpha,7alpha,24-trihydroxy-5beta-cholestanoyl-CoA oxidoreductase (NAD) | 25(S)-trihydroxycoprostanoyl-CoA + NAD+ <=> 3a,7a-Dihydroxy-5b-24-oxocholestanoyl-CoA + H+ + NADH | cytosol | - | SEEE3944_RS38110 or SEEE3944_RS30080 | -
cholesterol ester acylhydrolase | H2O + cholesterol ester <=> R total 2 position + cholesterol + H+ | cytosol | - | WP_000210984.1 | -
11-Deoxycorticosterone ketol-isomerase | 11-deoxycorticosterone <=> 20-Hydroxy-3-oxopregn-4-en-21-al | cytosol | - | WP_000724134.1 or SEEE3944_RS35650 | -
Steryl-Sulfatase | 3beta-hydroxyandrost-5-en-17-one 3-sulfate(1-) + H2O => 3beta-hydroxyandrost-5-en-17-one + H+ + sulfate | cytosol | 3.1.6.2 | SEEE3944_RS37300 | -